phosphatidylglycerol synthesis, chloroplast in an organism or community that the file does not name
Subsystem of Model Exported from COBRA Toolbox (emilpaulitz/PCM), a genome-scale metabolic model of an organism or community that the file does not name. It holds 7 reactions and 7 genes.

1. palmitoyl-glycerolipid 3-E-desaturase (FAD4_EXP_1), EC 1.14.19.43
   O2, oxygen [chloroplast] + 2 H+, proton [chloroplast] + 2 Reduced ferredoxin [chloroplast] + [GP0401] PG(18:1(9Z)/16:0), prokaryotic [chloroplastMembrane] + 45.0114 prot_G00203 [chloroplast] → 2 H2O, water [chloroplast] + 2 Oxidized ferredoxin [chloroplast] + [GP0401] PG(18:1(9Z)/16:1(3E)), prokaryotic [chloroplastMembrane]
   Genes: ATBla_1_1G54940

2. phosphatidylglycerol-phosphate phosphatase (PGPP_h), EC 3.1.3.27
   H2O, water [chloroplast] + [GP0501] PGP(18:1(9Z)/16:0), prokaryotic [chloroplastMembrane] + 0.374375 prot_G00731 [chloroplast] → Orthophosphate [chloroplast] + [GP0401] PG(18:1(9Z)/16:0), prokaryotic [chloroplastMembrane]
   Genes: ATBla_1_3G54140

3. palmitoyl-glycerolipid 3-E-desaturase (FAD4_EXP_2), EC 1.14.19.43
   O2, oxygen [chloroplast] + 2 H+, proton [chloroplast] + 2 Reduced ferredoxin [chloroplast] + [GP0401] PG(18:1(9Z)/16:0), prokaryotic [chloroplastMembrane] + 41.3382 prot_G00450 [chloroplast] → 2 H2O, water [chloroplast] + 2 Oxidized ferredoxin [chloroplast] + [GP0401] PG(18:1(9Z)/16:1(3E)), prokaryotic [chloroplastMembrane]
   Genes: ATBla_1_2G22720

4. omega-6 fatty acid desaturase, chloroplastic (FAD6_h14), EC 1.14.19.23
   O2, oxygen [chloroplast] + 2 H+, proton [chloroplast] + 2 Reduced ferredoxin [chloroplast] + [GP0401] PG(18:1(9Z)/16:1(3E)), prokaryotic [chloroplastMembrane] + 91.6688 prot_G01143 [chloroplast] → 2 H2O, water [chloroplast] + 2 Oxidized ferredoxin [chloroplast] + [GP0401] PG(18:2(9Z,12Z)/16:1(3E)), prokaryotic [chloroplastMembrane]
   Genes: ATBla_1_4G37880

5. sn-2 acyl-lipid omega-3 desaturase, chloroplastic (FAD7_8_h17_EXP_1), EC 1.14.19.35
   O2, oxygen [chloroplast] + 2 H+, proton [chloroplast] + 2 Reduced ferredoxin [chloroplast] + [GP0401] PG(18:2(9Z,12Z)/16:1(3E)), prokaryotic [chloroplastMembrane] + 70.4346 prot_G00866 [chloroplast] → 2 H2O, water [chloroplast] + 2 Oxidized ferredoxin [chloroplast] + [GP0401] PG(18:3(9Z,12Z,15Z)/16:1(3E)), prokaryotic [chloroplastMembrane]
   Genes: ATBla_1_3G19980

6. sn-2 acyl-lipid omega-3 desaturase, chloroplastic (FAD7_8_h17_EXP_2), EC 1.14.19.35
   O2, oxygen [chloroplast] + 2 H+, proton [chloroplast] + 2 Reduced ferredoxin [chloroplast] + [GP0401] PG(18:2(9Z,12Z)/16:1(3E)), prokaryotic [chloroplastMembrane] + 69.1585 prot_G01463 [chloroplast] → 2 H2O, water [chloroplast] + 2 Oxidized ferredoxin [chloroplast] + [GP0401] PG(18:3(9Z,12Z,15Z)/16:1(3E)), prokaryotic [chloroplastMembrane]
   Genes: ATBla_1_5G14400

7. palmitoyl-glycerolipid 3-E-desaturase (FAD4_EXP_3), EC 1.14.19.43
   O2, oxygen [chloroplast] + 2 H+, proton [chloroplast] + 2 Reduced ferredoxin [chloroplast] + [GP0401] PG(18:1(9Z)/16:0), prokaryotic [chloroplastMembrane] + 49.8987 prot_G00988 [chloroplast] → 2 H2O, water [chloroplast] + 2 Oxidized ferredoxin [chloroplast] + [GP0401] PG(18:1(9Z)/16:1(3E)), prokaryotic [chloroplastMembrane]
   Genes: ATBla_1_4G33920

Genes: ATBla_1_1G54940, ATBla_1_2G22720, ATBla_1_4G33920, ATBla_1_4G37880, ATBla_1_3G19980, ATBla_1_5G14400, ATBla_1_3G54140